Phenylobacterium-zucineum (paromita98/RECONSTRUCTION-OF-GENOME-SCALE-METABOLIC-MODEL): L-cysteine biosynthesis IX (Trichomonas vaginalis)
Organism: Phenylobacterium zucineum
3 reactions and 1 gene.

1. O3-acetyl-L-serine:hydrogen-sulfide 2-amino-2-carboxyethyltransferase, EC 2.5.1.47
   O-Acetyl-L-serine + H2S => Acetate + L-Cysteine  (cytosol)
   Genes: NC_011144_1_3800440_3799517

2. 3-Phosphoserine:2-oxoglutarate aminotransferase, EC 2.6.1.52
   2-Oxoglutarate + phosphoserine <=> L-Glutamate + 3-Phosphonooxypyruvate  (cytosol)

3. O-Phospho-4-hydroxy-L-threonine:2-oxoglutarate aminotransferase, EC 2.6.1.52
   2-Oxoglutarate + 4-(Phosphonooxy)-threonine <=> L-Glutamate + 2-Oxo-3-hydroxy-4-phosphobutanoate  (cytosol)